Thiamine metabolism in Bifidobacterium asteroides (strain PRL2011)
Subsystem of Path2Models BMID000000142683, a genome-scale metabolic model of Bifidobacterium asteroides (strain PRL2011). It holds 5 reactions and 3 genes.
The model assigns no subsystems; reactions are grouped by the KEGG pathway of their KEGG reaction, so a group may be only a fragment of its pathway. Arrows are two-way because the pipeline did not curate directions.

- Thiamin triphosphate + ADP ⇌ ATP + Thiamine diphosphate in the intracellular. ATP:thiamine-diphosphate phosphotransferase (EC 2.7.4.15, 2.7.6.2), encoded by BAST_0585.
- H(+) + AMP + Thiamine diphosphate ⇌ ATP + Thiamine in the intracellular. ATP:thiamine diphosphotransferase (EC 2.7.6.2), encoded by BAST_0585.
- Thiamin triphosphate + H2O ⇌ H(+) + Thiamine diphosphate + phosphate in the intracellular. Thiamin-triphosphate phosphohydrolase (EC 3.6.1.28), encoded by BAST_0585.
- L-cysteine zwitterion + [Enzyme]-cysteine ⇌ L-alanine zwitterion + [Enzyme]-S-sulfanylcysteine in the intracellular. L-cysteine:[ThiI] sulfurtransferase (EC 2.8.1.7), encoded by BAST_0881.
- H(+) + pyruvate + D-glyceraldehyde 3-phosphate ⇌ CO(2) + 1-deoxy-D-xylulose 5-phosphate(2-) in the intracellular. 1-Deoxy-D-xylulose-5-phosphate pyruvate-lyase (carboxylating) (EC 2.2.1.7), encoded by BAST_1166.